SRR9205575.asm1 (Gibbons-Lab/2021_microbiome_course_data): Folate biosynthesis
Organism: an organism or community that the file does not name
6 reactions and 4 genes.
The model file names no subsystems; reactions are grouped by the subsystem or pathway that their identifiers have in BiGG, VMH, KEGG or MetaCyc, so a group may be only a fragment of its pathway.

1. DACL
   4-aminobenzoate-glutamate + H2O + H+ <=> 4-Aminobenzoate + D-Glutamate  (cytosol)

2. Dihydropteroate synthase
   2 Amino 4 hydroxy 6 hydroxymethyl 7 8 dihydropteridine + 4-Aminobenzoate => Dihydropteroate + H2O  (cytosol)
   Genes: k141_47_58
   MetaNetX MNXR142732

3. Dihydrofolate:NAD+ oxidoreductase, EC 1.5.1.3
   Folate + H+ + Nicotinamide adenine dinucleotide - reduced => 7,8-Dihydrofolate + Nicotinamide adenine dinucleotide  (cytosol)
   Genes: k141_71_56
   KEGG R02235; MetaNetX MNXR97399

4. Dihydroneopterin aldolase
   Dihydroneopterin => 2 Amino 4 hydroxy 6 hydroxymethyl 7 8 dihydropteridine + Glycolaldehyde  (cytosol)
   Genes: k141_15_93 or k141_92_172
   MetaNetX MNXR138235

5. 5,6,7,8-Tetrahydrofolate:NAD+ oxidoreductase, EC 1.5.1.3
   Folate + 2 H+ + 2 Nicotinamide adenine dinucleotide - reduced => 2 Nicotinamide adenine dinucleotide + 5,6,7,8-Tetrahydrofolate  (cytosol)
   Genes: k141_71_56
   KEGG R00937; MetaNetX MNXR104809

6. 5,6,7,8-Tetrahydrofolate:NADP+ oxidoreductase, EC 1.5.1.3
   Folate + 2 H+ + 2 Nicotinamide adenine dinucleotide phosphate - reduced => 2 Nicotinamide adenine dinucleotide phosphate + 5,6,7,8-Tetrahydrofolate  (cytosol)
   Genes: k141_71_56
   KEGG R00940; MetaNetX MNXR104810